One subsystem of AGORA2 Escherichia coli O104 H4 str H112180282, a genome-scale metabolic model of Escherichia coli O104 H4 str H112180282, version 2.01: 5 reactions and 9 genes.

1. Propanoate:CoA ligase (AMP-forming) irreversible
   ATP + H+ + Propionate => Propinol adenylate + Diphosphate  (cytosol)
   Genes: I1C_RS0125350 or WP_000078239.1

2. Propinol Adenylate:Coa Ligase (AMP-Forming) Ec:6.2.1.17 Ec:6.2.1.1
   Propinol adenylate + CoA <=> AMP + H+ + Propanoyl-CoA  (cytosol)
   Genes: I1C_RS0125350 or WP_000078239.1
   MetaNetX MNXR5630

3. ATP:(R)-Glycerate 3-Phosphotransferase Ec:2.7.1.31
   ATP + D-glycerate => 3-Phospho-D-glycerate + ADP + H+  (cytosol)
   Genes: (WP_000706355.1 or WP_001299416.1 or I1C_RS0104225) or (WP_000789751.1 or I1C_RS0116100 or I1C_RS0111320)
   MetaNetX MNXR2756

4. Isocitrate:NADP+ Oxidoreductase (Decarboxylating) Ec:1.1.1.42
   Isocitrate + NADP+ <=> oxalatosuccinate(3-) + H+ + NADPH  (cytosol)
   Genes: I1C_RS0108475
   KEGG R01899; MetaNetX MNXR105340

5. Oxalosuccinate:NADP+ Oxidoreductase (Decarboxylating) Ec:1.1.1.42
   oxalatosuccinate(3-) + H+ => 2-Oxoglutarate + CO2  (cytosol)
   Genes: I1C_RS0108475
   KEGG R00268; MetaNetX MNXR105305

Subsystem: Unassigned